One subsystem of C_beijerinckii_13821 (DriesClose/Validation-PaRMMoSaHN), a genome-scale metabolic model of an organism or community that the file does not name: 10 reactions and 6 genes.

1. 5,10-Methylenetetrahydrofolate:dUMP C-methyltransferase, EC 2.1.1.45
   5-10-Methylenetetrahydrofolate + dUMP => Dihydrofolate + dTMP  (cytosol)
   Genes: EGBHEG_06010

2. TMDSf, EC 2.1.1.45
   5-10-Methylenetetrahydrofolate + dUMP + FMNH2 <=> H+ + FMN + Tetrahydrofolate + dTMP  (cytosol)
   Genes: EGBHEG_06010

3. 5,6,7,8-Tetrahydrofolate:NAD+ oxidoreductase, EC 1.5.1.3, 1.5.1.4
   NAD + Tetrahydrofolate <=> H+ + NADH + Dihydrofolate  (cytosol)
   Genes: EGBHEG_06305 or EGBHEG_07070 or EGBHEG_08705 or EGBHEG_26550

4. 5,6,7,8-Tetrahydrofolate:NADP+ oxidoreductase, EC 1.5.1.3, 1.5.1.4
   NADP + Tetrahydrofolate <=> H+ + NADPH + Dihydrofolate  (cytosol)
   Genes: EGBHEG_06305 or EGBHEG_07070 or EGBHEG_08705 or EGBHEG_26550

5. Dihydrofolate:NAD+ oxidoreductase, EC 1.5.1.3, 1.5.1.4
   NAD + Dihydrofolate <=> H+ + NADH + Folate  (cytosol)
   Genes: EGBHEG_06305 or EGBHEG_07070 or EGBHEG_08705 or EGBHEG_26550

6. Dihydrofolate:NADP+ oxidoreductase, EC 1.5.1.3, 1.5.1.4
   H+ + NADPH + Folate => NADP + Dihydrofolate  (cytosol)
   Genes: EGBHEG_06305 or EGBHEG_07070 or EGBHEG_08705 or EGBHEG_26550

7. 5,6,7,8-tetrahydrofolate:NADP+ oxidoreductase, EC 1.5.1.3, 1.5.1.4
   2 H+ + 2 NADPH + Folate => 2 NADP + Tetrahydrofolate  (cytosol)
   Genes: EGBHEG_06305 or EGBHEG_07070 or EGBHEG_08705 or EGBHEG_26550

8. 5,10-Methylenetetrahydrofolate:glycine hydroxymethyltransferase, EC 2.1.2.1
   H2O + Glycine + 5-10-Methylenetetrahydrofolate <=> L-Serine + Tetrahydrofolate  (cytosol)
   Genes: EGBHEG_00590

9. 5,10-methylenetetrahydromethanopterin:glycine hydroxymethyltransferase, EC 2.1.2.1
   L-Serine + H4MPT => H2O + Glycine + 5,10-Methylenetetrahydromethanopterin  (cytosol)
   Genes: EGBHEG_00590 Closed in the default model.

10. 5,6,7,8-Tetrahydrofolate:NAD+ oxidoreductase, EC 1.5.1.3, 1.5.1.4
   2 H+ + 2 NADH + Folate => 2 NAD + Tetrahydrofolate  (cytosol)
   Genes: EGBHEG_06305 or EGBHEG_07070 or EGBHEG_08705 or EGBHEG_26550

Genes: EGBHEG_06305, EGBHEG_07070, EGBHEG_08705, EGBHEG_26550, EGBHEG_00590, EGBHEG_06010

Subsystem: dTMP de novo biosynthesis (mitochondrial)